Fructose and mannose metabolism in Streptococcus salivarius JIM8777
Subsystem of AGORA2 Streptococcus salivarius JIM8777, a genome-scale metabolic model of Streptococcus salivarius JIM8777, version 2.01. It holds 10 reactions and 9 genes.

1. Fucokinase, EC 2.7.1.52
   ATP + L-fucose → ADP + L-Fucose 1-phosphate + H+  (cytosol)
   Genes: g.26457.CDS.660 or g.26457.CDS.1604
   MetaNetX MNXR99595

2. Hexokinase (D-Mannose:ATP), EC 2.7.1.1, 2.7.1.7
   ATP + D-Mannose → ADP + H+ + D-Mannose 6-phosphate  (cytosol)
   Rhea 11031; KEGG R01326; MetaNetX MNXR95795

3. Mannose-6-Phosphate Isomerase, EC 5.3.1.8
   D-Mannose 6-phosphate ⇌ D-Fructose 6-phosphate  (cytosol)
   Genes: g.26457.CDS.1812 or g.26457.CDS.1196
   KEGG R01819; MetaNetX MNXR101382

4. Mannose-1-Phosphate Guanylyltransferase (GDP), EC 2.7.7.22
   GDP + H+ + D-Mannose 1-phosphate → GDP-alpha-D-mannose(2-) + phosphate  (cytosol)
   Rhea 12908; KEGG R00883; MetaNetX MNXR101376

5. Phosphomannomutase, irreversible
   D-Mannose 1-phosphate → D-Mannose 6-phosphate  (cytosol)

6. xylose isomerase, EC 5.3.1.5
   D-glucose ⇌ D-Fructose  (cytosol)
   Genes: g.26457.CDS.53
   MetaNetX MNXR93649

7. Hexokinase (D-Fructose:ATP), EC 2.7.1.1, 2.7.1.4
   ATP + D-Fructose → ADP + D-Fructose 6-phosphate + H+  (cytosol)
   Genes: g.26457.CDS.1892
   KEGG R00867; MetaNetX MNXR100614

8. Ketohexokinase, EC 2.7.1.3
   ATP + D-Fructose → ADP + D-Fructose 1-phosphate + H+  (cytosol)
   Genes: g.26457.CDS.1494
   Rhea 18148; KEGG R00866; MetaNetX MNXR100936

9. D-Fructose 1-Phosphate D-Glyceraldehyde-3-Phosphate-Lyase, EC 4.1.2.13
   D-Fructose 1-phosphate ⇌ Dihydroxyacetone phosphate + D-Glyceraldehyde  (cytosol)
   Genes: g.26457.CDS.1917
   Rhea 30854; KEGG R02568; MetaNetX MNXR99460

10. Triokinase, EC 2.7.1.28
   ATP + D-Glyceraldehyde → ADP + Glyceraldehyde 3-phosphate + H+  (cytosol)
   Genes: g.26457.CDS.387
   KEGG R01059; MetaNetX MNXR104940

Genes: g.26457.CDS.1917, g.26457.CDS.660, g.26457.CDS.1604, g.26457.CDS.1892, g.26457.CDS.1494, g.26457.CDS.1812, g.26457.CDS.1196, g.26457.CDS.387, g.26457.CDS.53